Pentose and glucuronate interconversions in Levilactobacillus brevis
Subsystem of Lactobacillus brevis strain Q (Tjmoutinho/Lactobacillus), a genome-scale metabolic model of Levilactobacillus brevis. It holds 15 reactions and 26 genes.
The model file names no subsystems; reactions are grouped by the subsystem or pathway that their identifiers have in BiGG, VMH, KEGG or MetaCyc, so a group may be only a fragment of its pathway.

1. ATP:D-ribulose 5-phosphotransferase, EC 2.7.1.16, 2.7.1.47
   ATP + D-Ribulose ⇌ ADP + H+ + D-Ribulose5-phosphate  (cytosol)
   Genes: 1580_._134_._peg_._1735 or 1580_._134_._peg_._1921

2. D-xylose aldose-ketose-isomerase, EC 5.3.1.5
   Xylose ⇌ D-Lyxulose  (cytosol)
   Genes: 1580_._134_._peg_._2100 or 1580_._134_._peg_._2287

3. ATP:D-xylulose 5-phosphotransferase, EC 2.7.1.17
   ATP + D-Lyxulose ⇌ ADP + H+ + D-Xylulose5-phosphate  (cytosol)
   Genes: 1580_._134_._peg_._2101 or 1580_._134_._peg_._970

4. L-ribulose-5-phosphate 4-epimerase, EC 5.1.3.4
   L-ribulose-5-phosphate ⇌ D-Xylulose5-phosphate  (cytosol)
   Genes: 1580_._134_._peg_._1734 or 1580_._134_._peg_._968

5. UTP:alpha-D-glucose-1-phosphate uridylyltransferase, EC 2.7.7.9
   UTP + Glucose-1-phosphate ⇌ PPi + UDP-glucose  (cytosol)
   Genes: 1580_._134_._peg_._603

6. D-Galacturonate aldose-ketose-isomerase, EC 5.3.1.12
   D-Galacturonate ⇌ D-Tagaturonate  (cytosol)
   Genes: 1580_._134_._peg_._1040 or 1580_._134_._peg_._1047 or 1580_._134_._peg_._2693

7. D-Mannonate:NAD+ 5-oxidoreductase, EC 1.1.1.57
   NAD + D-Mannonate ⇌ NADH + H+ + D-Fructuronate  (cytosol)
   Genes: 1580_._134_._peg_._1052

8. D-glucuronate aldose-ketose-isomerase, EC 5.3.1.12
   Glucuronate ⇌ D-Fructuronate  (cytosol)
   Genes: 1580_._134_._peg_._1040 or 1580_._134_._peg_._1047 or 1580_._134_._peg_._2693

9. L-Arabitol:NADP+ 1-oxidoreductase, EC 1.1.1.21
   NADP + L-Lyxitol ⇌ NADPH + H+ + L-Arabinose  (cytosol)
   Genes: 1580_._134_._peg_._2111 or 1580_._134_._peg_._2478 or 1580_._134_._peg_._272

10. L-Arabinose aldose-ketose-isomerase, EC 5.3.1.4
   L-Arabinose ⇌ L-Ribulose  (cytosol)
   Genes: 1580_._134_._peg_._1733 or 1580_._134_._peg_._885

11. ATP:L-ribulose 5-phosphotransferase, EC 2.7.1.16
   ATP + L-Ribulose ⇌ ADP + H+ + L-ribulose-5-phosphate  (cytosol)
   Genes: 1580_._134_._peg_._1735

12. L-ribulose-5-phosphate 3-epimerase, EC 5.-.-.-, 5.1.3.1, 5.1.3.22
   L-ribulose-5-phosphate ⇌ L-Xylulose 5-phosphate  (cytosol)
   Genes: 1580_._134_._peg_._15 or 1580_._134_._peg_._1685 or 1580_._134_._peg_._67

13. D-mannonate hydro-lyase, EC 4.2.1.8
   D-Mannonate → H2O + 2-keto-3-deoxygluconate  (cytosol)
   Genes: 1580_._134_._peg_._1051 or 1580_._134_._peg_._2689

14. 2-Dehydro-3-deoxy-D-gluconate:NAD+ 5-oxidoreductase, EC 1.1.1.125, 1.1.1.127
   NAD + 2-keto-3-deoxygluconate ⇌ NADH + H+ + 2,5-Diketo-3-deoxy-D-gluconate  (cytosol)
   Genes: (1580_._134_._peg_._2439 or 1580_._134_._peg_._2470) or (1580_._134_._peg_._2439 or 1580_._134_._peg_._2470)

15. L-xylulose 1-phosphate glycolaldehyde-lyase (glycerone-phosphate-forming), EC 4.1.2.19
   L-Xylulose 1-phosphate ⇌ Glycerone-phosphate + Glycolaldehyde  (cytosol)
   Genes: 1580_._134_._peg_._1529